Lactobacillus saerimneri DSM 16049 (Tjmoutinho/Lactobacillus): Taurine and hypotaurine metabolism
Organism: Ligilactobacillus saerimneri DSM 16049
3 reactions and 5 genes.
The model file names no subsystems; reactions are grouped by the subsystem or pathway that their identifiers have in BiGG, VMH, KEGG or MetaCyc, so a group may be only a fragment of its pathway.

1. ATP:acetate phosphotransferase, EC 2.7.2.1, 2.7.2.15
   ATP + Acetate <=> ADP + Acetylphosphate  (cytosol)
   Genes: 1122153_._5_._peg_._5

2. acetyl-CoA:phosphate acetyltransferase, EC 2.3.1.8
   Phosphate + Acetyl-CoA <=> CoA + Acetylphosphate  (cytosol)
   Genes: 1122153_._5_._peg_._1364

3. L-arginine:taurine amidinotransferase, EC 2.1.4.1
   L-Arginine + Taurine <=> Ornithine + Taurocyamine  (cytosol)
   Genes: 1122153_._5_._peg_._1073 or 1122153_._5_._peg_._1717 or 1122153_._5_._peg_._819